A KEGG organism pathway
Organism: Streptococcus iniae ISET0901 (Prokaryotes > Bacteria > Bacilli > Streptococcus)
Genes are placed on KEGG's reference pathway by orthology. The organism may not use every step.

Reactions
- Carbamoyl phosphate => Carbamate. ATP + Carbamate <=> ADP + Carbamoyl phosphate (R01395, EC 2.7.2.2). Catalysed by carbamate kinase: DQ08_02600, DQ08_09075.
- Ammonia => L-Glutamine. ATP + L-Glutamate + Ammonia <=> ADP + Orthophosphate + L-Glutamine (R00253, EC 6.3.1.2). Catalysed by glutamine synthetase: DQ08_08980.
- L-Glutamate <=> Ammonia. L-Glutamate + NADP+ + H2O <=> 2-Oxoglutarate + Ammonia + NADPH + H+ (R00248, EC 1.4.1.4). Catalysed by glutamate dehydrogenase (NADP+): DQ08_05340.
- CO2 => HCO3-. HCO3- + H+ <=> CO2 + H2O (R10092, EC 4.2.1.1). Catalysed by carbonic anhydrase: DQ08_09300.

Compounds on the reference map, across all species
Oxygen; CO2; Ammonia; L-Glutamate; Formate; L-Glutamine; Nitrite; Carbamoyl phosphate; Hydroxylamine; Nitrate; HCO3-; Formamide; Nitric oxide; Nitrogen; Nitrile; Nitrous oxide; Cyanate; Carbamate; Hydrazine; Nitroalkane

This pathway is Nitrogen metabolism - Streptococcus iniae ISET0901.
KEGG pathway siq00910
Class: Metabolism > Energy metabolism

The biological process of the nitrogen cycle is a complex interplay among different microorganisms catalyzing different reactions, where nitrogen is found in various oxidation states ranging from +5 in nitrate to -3 in ammonia. The core nitrogen cycle involves four reduction pathways and two oxidation pathways. Nitrogen fixation is the process of reducing atmospheric molecular nitrogen to ammonia, a biologically useful reduced form incorporated into amino acids and other vital compounds. The ability of fixing atmospheric nitrogen by the nitrogenase enzyme complex is present in restricted prokaryotes (diazotrophs). The other reduction pathways are assimilatory nitrate reduction and dissimilatory nitrate reduction both for conversion to ammonia, and denitrification. Denitrification is a respiration in which nitrate or nitrite is reduced as a terminal electron acceptor under low oxygen or anoxic conditions, producing gaseous nitrogen compounds (N2, NO and N2O) to the atmosphere. The two oxidation pathways are nitrification and anaerobic ammonium oxidation (anammox). Nitrification is the oxidation of ammonia (NH3) with oxygen into nitrite followed by the oxidation of nitrite into nitrate. The first step is performed by ammonia-oxidizing microorganisms (e.g., Nitrosomonas and Nitrosococcus) and the second step by nitrite-oxidizing microorganisms (e.g., Nitrobacter). Anammox is a biochemical process of oxidizing ammonium (NH4+) into dinitrogen gas (N2) using nitrite as an electron acceptor. It occurs in the anammoxosome, a membrane bound compartment inside the cytoplasm, of anammox bacteria (e.g., Planctomycetes).

Related pathways
- Arginine biosynthesis; Alanine, aspartate and glutamate metabolism; Cyanoamino acid metabolism; Glyoxylate and dicarboxylate metabolism; Methane metabolism; Other carbon fixation pathways
